Vitamin B12 metabolism in Clostridioides difficile CD196
Subsystem of CD196_heme (qBioTurin/EpiCell_CDifficile), a genome-scale metabolic model of Clostridioides difficile CD196. It holds 3 reactions and 4 genes.
The model file names no subsystems; reactions are grouped by the subsystem or pathway that their identifiers have in BiGG, VMH, KEGG or MetaCyc, so a group may be only a fragment of its pathway.

1. Adenosyl cobinamide kinase (GTP)
   GTP + Adenosyl cobinamide → H+ + Adenosyl cobinamide phosphate + GDP  (cytosol)
   Genes: 645462.11.peg.3419

2. sirohydrochlorin cobaltochelatase, irreversible
   Co2+ + sirohydrochlorin → H+ + cobalt-precorrin 2  (cytosol)
   Genes: 645462.11.peg.3403

3. threonine-phosphate decarboxylase
   H+ + L-Threonine O-3-phosphate → CO2 + D-1-Aminopropan-2-ol O-phosphate  (cytosol)
   Genes: 645462.11.peg.2689 or 645462.11.peg.3413